Purine catabolism in Streptococcus pneumoniae NP112
Subsystem of AGORA2 Streptococcus pneumoniae NP112, a genome-scale metabolic model of Streptococcus pneumoniae NP112, version 2.01. It holds 7 reactions and 6 genes.

reaction | equation | compartment | EC | gene rule | PMID
5aizc decarboxylase | 5-amino-1-(5-phospho-D-ribosyl)imidazole-4-carboxylate + H+ -> 5-amino-1-(5-phospho-D-ribosyl)imidazole + CO2 | cytosol | 4.1.1.21 | (SPAR141_RS03285 and SPAR141_RS03290) or SPAR141_RS03290 or SPAR141_RS03285 | -
Purine-Nucleoside Phosphorylase (Deoxyadenosine) | 2-deoxyadenosine + phosphate <-> 2-Deoxy-D-ribose 1-phosphate + Adenine | cytosol | 2.4.2.1 | SPAR141_RS06715 or SPAR141_RS06735 | -
Purine-Nucleoside Phosphorylase (Deoxyguanosine) | Deoxyguanosine + phosphate <-> 2-Deoxy-D-ribose 1-phosphate + Guanine | cytosol | 2.4.2.1, 2.4.2.4 | SPAR141_RS06715 or SPAR141_RS06735 | -
Purine-Nucleoside Phosphorylase (Deoxyinosine) | Deoxyinosine + phosphate <-> 2-Deoxy-D-ribose 1-phosphate + Hypoxanthine | cytosol | 2.4.2.1, 2.4.2.4 | SPAR141_RS06715 or SPAR141_RS06735 | -
Purine-Nucleoside Phosphorylase (Inosine) | Inosine + phosphate <-> Hypoxanthine + alpha-D-Ribose 1-phosphate | cytosol | 2.4.2.1, 2.4.2.15 | SPAR141_RS06735 or SPAR141_RS06715 | -
Purine-Nucleoside Phosphorylase (Guanosine) | Guanosine + phosphate <-> Guanine + alpha-D-Ribose 1-phosphate | cytosol | 2.4.2.1, 2.4.2.15 | SPAR141_RS06715 or SPAR141_RS06735 | -
xanthine phosphoribosyltransferase | 5-Phospho-alpha-D-ribose 1-diphosphate + Xanthine -> Diphosphate + Xanthosine 5-phosphate | cytosol | 2.4.2.22, 2.4.2.8 | SPAR141_RS13595 or SPAR141_RS11390 | -